306537.10 (emmamglass/PATHGENN): Nitrogen metabolism
Organism: Corynebacterium jeikeium K411
4 reactions and 7 genes.
The model file names no subsystems; reactions are grouped by the subsystem or pathway that their identifiers have in BiGG, VMH, KEGG or MetaCyc, so a group may be only a fragment of its pathway.
Identifiers like cjk:jk1023 are KEGG genes, often of other species, which seem to stand in for this genome's matching genes.

reaction | equation | compartment | EC | gene rule | PMID
ATP:carbamate phosphotransferase | Carbamate + ATP ⇌ ADP + Carbamoylphosphate | cytosol | 2.7.2.2 | cjk:jk1023 or cjk:jk1022 or haxi:HAALTHF_04080n | -
reduced ferredoxin:dinitrogen oxidoreductase (ATP-hydrolysing) | N2 + 16 H2O + 16 ATP + 8 Reducedferredoxin ⇌ 16 ADP + 16 Phosphate + 2 NH3 + 6 H+ + 8 Oxidizedferredoxin + H2 | cytosol | 1.18.6.1 | dhd:Dhaf_1815 or ctyk:CTK_C16040 | -
ammonia:ferricytochrome-c oxidoreductase | 2 H2O + NH3 + 6 Cytochrome c3+ ⇌ Nitrite + 7 H+ + 6 Cytochrome c2+ | cytosol | 1.7.2.2 | ebt:EBL_c30780 | -
ethylnitronate:oxygen 2-oxidoreductase (nitrite-forming) | Ethylnitronate + O2 + H+ + FMNH2 ⇌ H2O + FMN + Acetaldehyde + Nitrite | cytosol | 1.13.12.16 | cjk:jk0070 | -